Polyprenyl Metabolism in an organism or community that the file does not name
Subsystem of SRR9222121.asm1 (Gibbons-Lab/2021_microbiome_course_data), a genome-scale metabolic model of an organism or community that the file does not name. It holds 6 reactions and 4 genes.
The model file names no subsystems; reactions are grouped by the subsystem or pathway that their identifiers have in BiGG, VMH, KEGG or MetaCyc, so a group may be only a fragment of its pathway.

reaction | equation | compartment | EC | gene rule | PMID
HMEDS | 2-C-methyl-D-erythritol 2,4-cyclodiphosphate + 2 Reduced ferredoxin -> 2 Oxidized ferredoxin + H2O + Hmbpp c | cytosol | - | k141_893_44 | -
HMEDR | 2 H+ + Hmbpp c + NADH -> H2O + Isopentenyl diphosphate + NAD+ | cytosol | - | k141_695_1 | -
DPPS: Decaprenyl synthase | Farnesyl diphosphate + 7 Isopentenyl diphosphate -> All trans Decaprenyl diphosphate + 7 Diphosphate | cytosol | 2.5.1.91 | k141_1262_5 or k141_466_3 | -
UDPDPS: Undecaprenyl-diphosphate synthase | All trans Decaprenyl diphosphate + Isopentenyl diphosphate + H+ -> Diphosphate + Undecaprenyl diphosphate | cytosol | - | k141_1262_5 | -
IPDPUDCT | Geranylgeranyl diphosphate + 7 Isopentenyl diphosphate + H+ -> 7 Diphosphate + Undecaprenyl diphosphate | cytosol | - | k141_1262_5 | -
MECDPDH: 2C-methyl-D-erythritol 2,4 cyclodiphosphate dehydratase | 2-C-methyl-D-erythritol 2,4-cyclodiphosphate + H+ -> 1-hydroxy-2-methyl-2-(E)-butenyl 4-diphosphate + H2O | cytosol | - | k141_893_44 | -